One subsystem of blankName (QuantitativeBiology/ai-hackathon-humangem), a genome-scale metabolic model of Homo sapiens: 51 reactions and 55 genes.

reaction | equation | compartment | EC | gene rule | PMID
MAR06423 | alpha-tocotrienol + monodehydroascorbate <-> alpha-tocotrienoxyl radical + ascorbate | cytosol | - | - | 11160563
MAR06426 | alpha-tocotrienol + H+ + NADPH + O2 -> 13-hydroxy-alpha-tocotrienol + H2O + NADP+ | cytosol | 1.14.13.30 | CYP4F11 or CYP4F22 or CYP4F2 or CYP4F8 or CYP4F3 | 11997390, 10191290, 12368403, 11997390, 10191290, 12368403
MAR06428 | 13-hydroxy-alpha-tocotrienol + H+ + 2 NADPH + 2 O2 -> 13-carboxy-alpha-tocotrienol + 3 H2O + 2 NADP+ | cytosol | 1.14.13.30 | CYP4F11 or CYP4F22 or CYP4F2 or CYP4F8 or CYP4F3 | 10191290, 11997390, 12368403, 11997390, 12368403, 10191290
MAR06427 | alpha-tocotrienol + H+ + NADPH + O2 -> 13-hydroxy-alpha-tocotrienol + H2O + NADP+ | endoplasmic reticulum | 1.14.13.30 | CYP4F11 or CYP4F22 or CYP4F2 or CYP4F8 or CYP4F3 | 11997390, 10191290, 12368403, 11997390, 10191290, 12368403
MAR06429 | 13-hydroxy-alpha-tocotrienol + H+ + 2 NADPH + 2 O2 -> 13-carboxy-alpha-tocotrienol + 3 H2O + 2 NADP+ | endoplasmic reticulum | 1.14.13.30 | CYP4F11 or CYP4F22 or CYP4F2 or CYP4F8 or CYP4F3 | 10191290, 11997390, 12368403, 11997390, 12368403, 10191290
MAR06432 | 13-carboxy-alpha-tocotrienol + ATP + CoA + 2 H2O + NAD+ -> 11-carboxy-alpha-tocotrienol + AMP + 2 H+ + NADH + PPi + propanoyl-CoA | mitochondria | 1.1.1.35, 1.3.3.6, 2.3.1.154, 2.3.1.16, 3.1.2.2, 4.2.1.17, 5.1.99.4, 6.2.1.- | ACAA1 or HSD17B10 or HADHA or ACOX3 or ACOT7 or ACOT8 or ACOT2 or ECHS1 or SLC27A1 or HSD17B4 or BAAT or HADHB or HADH or SLC27A2 or SLC27A3 or AASDH or ACOX1 or ACSF2 or SLC27A4 or ACAA2 or ACSF3 or ACOT4 or ACOT1 or AMACR | -
MAR06433 | 11-carboxy-alpha-tocotrienol + ATP + CoA + 2 H2O + NAD+ + O2 -> 9-carboxy-alpha-tocotrienol + acetyl-CoA + AMP + 2 H+ + H2O2 + NADH + PPi | mitochondria | 1.1.1.35, 1.3.1.34, 1.3.3.6, 2.3.1.16, 3.1.2.2, 3.1.2.27, 4.2.1.17, 5.1.99.4, 5.3.3.8, 6.2.1.- | ACAA1 or HSD17B10 or HADHA or ACOX3 or ACOT7 or ACOT8 or DECR1 or ACOT2 or ECHS1 or SLC27A1 or HSD17B4 or BAAT or HADHB or HADH or SLC27A2 or SLC27A3 or AASDH or ACOX1 or ACSF2 or SLC27A4 or ACAA2 or ECI1 or ACSF3 or ACOT4 or ACOT1 or ECI2 or AMACR or DECR2 | -
MAR06434 | 9-carboxy-alpha-tocotrienol + ATP + CoA + 2 H2O + NAD+ -> 7-carboxy-alpha-tocotrienol + AMP + 2 H+ + NADH + PPi + propanoyl-CoA | mitochondria | - | - | -
MAR06435 | 7-carboxy-alpha-tocotrienol + ATP + CoA + 2 H2O + O2 -> 5-carboxy-alpha-chromanol + acetyl-CoA + AMP + H+ + H2O2 + PPi | mitochondria | 1.1.1.35, 1.3.1.34, 1.3.3.6, 2.3.1.16, 3.1.2.2, 3.1.2.27, 4.2.1.17, 5.1.99.4, 5.3.3.8, 6.2.1.- | ACAA1 or HSD17B10 or HADHA or ACOX3 or ACOT7 or ACOT8 or DECR1 or ACOT2 or ECHS1 or SLC27A1 or HSD17B4 or BAAT or HADHB or HADH or SLC27A2 or SLC27A3 or AASDH or ACOX1 or ACSF2 or SLC27A4 or ACAA2 or ECI1 or ACSF3 or ACOT4 or ACOT1 or ECI2 or AMACR or DECR2 | -
MAR06436 | 5-carboxy-alpha-chromanol + ATP + CoA + 2 H2O + NAD+ + O2 -> 3-carboxy-alpha-chromanol + AMP + 2 H+ + H2O2 + NADH + PPi + propanoyl-CoA | mitochondria | 1.1.1.35, 1.3.3.6, 2.3.1.154, 2.3.1.16, 3.1.2.2, 4.2.1.17, 5.1.99.4, 6.2.1.- | ACAA1 or HSD17B10 or HADHA or ACOX3 or ACOT7 or ACOT8 or ACOT2 or ECHS1 or SLC27A1 or HSD17B4 or BAAT or HADHB or HADH or SLC27A2 or SLC27A3 or AASDH or ACOX1 or ACSF2 or SLC27A4 or ACAA2 or ACSF3 or ACOT4 or ACOT1 or AMACR | -
MAR06441 | gamma-tocotrienol + H+ + NADPH + O2 -> 13-hydroxy-gamma-tocotrienol + H2O + NADP+ | cytosol | 1.14.13.30 | CYP4F11 or CYP4F22 or CYP4F2 or CYP4F8 or CYP4F3 | 11997390, 10191290, 12368403, 11997390, 10191290, 12368403
MAR06443 | 13-hydroxy-gamma-tocotrienol + H+ + 2 NADPH + 2 O2 -> 13-carboxy-gamma-tocotrienol + 3 H2O + 2 NADP+ | cytosol | 1.14.13.30 | CYP4F11 or CYP4F22 or CYP4F2 or CYP4F8 or CYP4F3 | 11997390, 10191290, 12368403, 11997390, 10191290, 12368403
MAR06442 | gamma-tocotrienol + H+ + NADPH + O2 -> 13-hydroxy-gamma-tocotrienol + H2O + NADP+ | endoplasmic reticulum | 1.14.13.30 | CYP4F11 or CYP4F22 or CYP4F2 or CYP4F8 or CYP4F3 | 11997390, 10191290, 12368403, 11997390, 10191290, 12368403
MAR06444 | 13-hydroxy-gamma-tocotrienol + H+ + 2 NADPH + 2 O2 -> 13-carboxy-gamma-tocotrienol + 3 H2O + 2 NADP+ | endoplasmic reticulum | 1.14.13.30 | CYP4F11 or CYP4F22 or CYP4F2 or CYP4F8 or CYP4F3 | 11997390, 10191290, 12368403, 11997390, 10191290, 12368403
MAR06447 | 13-carboxy-gamma-tocotrienol + ATP + CoA + 2 H2O + NAD+ -> 11-carboxy-gamma-tocotrienol + AMP + 2 H+ + NADH + PPi + propanoyl-CoA | mitochondria | - | - | -
MAR06448 | 11-carboxy-gamma-tocotrienol + ATP + CoA + 2 H2O + NAD+ + O2 -> 9-carboxy-gamma-tocotrienol + acetyl-CoA + AMP + 2 H+ + H2O2 + NADH + PPi | mitochondria | 1.1.1.35, 1.3.1.34, 1.3.3.6, 2.3.1.16, 3.1.2.2, 3.1.2.27, 4.2.1.17, 5.1.99.4, 5.3.3.8, 6.2.1.- | ACAA1 or HSD17B10 or HADHA or ACOX3 or ACOT7 or ACOT8 or DECR1 or ACOT2 or ECHS1 or SLC27A1 or HSD17B4 or BAAT or HADHB or HADH or SLC27A2 or SLC27A3 or AASDH or ACOX1 or ACSF2 or SLC27A4 or ACAA2 or ECI1 or ACSF3 or ACOT4 or ACOT1 or ECI2 or AMACR or DECR2 | -
MAR06450 | 9-carboxy-gamma-tocotrienol + ATP + CoA + 2 H2O + NAD+ -> 7-carboxy-gamma-tocotrienol + AMP + 2 H+ + NADH + PPi + propanoyl-CoA | mitochondria | 1.1.1.35, 1.3.3.6, 2.3.1.154, 2.3.1.16, 3.1.2.2, 4.2.1.17, 5.1.99.4, 6.2.1.- | ACAA1 or HSD17B10 or HADHA or ACOX3 or ACOT7 or ACOT8 or ACOT2 or ECHS1 or SLC27A1 or HSD17B4 or BAAT or HADHB or HADH or SLC27A2 or SLC27A3 or AASDH or ACOX1 or ACSF2 or SLC27A4 or ACAA2 or ACSF3 or ACOT4 or ACOT1 or AMACR | -
MAR06451 | 7-carboxy-gamma-tocotrienol + ATP + CoA + 2 H2O + O2 -> 5-carboxy-gamma-chromanol + acetyl-CoA + AMP + H+ + H2O2 + PPi | mitochondria | 1.1.1.35, 1.3.1.34, 1.3.3.6, 2.3.1.16, 3.1.2.2, 3.1.2.27, 4.2.1.17, 5.1.99.4, 5.3.3.8, 6.2.1.- | ACAA1 or HSD17B10 or HADHA or ACOX3 or ACOT7 or ACOT8 or DECR1 or ACOT2 or ECHS1 or SLC27A1 or HSD17B4 or BAAT or HADHB or HADH or SLC27A2 or SLC27A3 or AASDH or ACOX1 or ACSF2 or SLC27A4 or ACAA2 or ECI1 or ACSF3 or ACOT4 or ACOT1 or ECI2 or AMACR or DECR2 | -
MAR06453 | 5-carboxy-gamma-chromanol + ATP + CoA + 2 H2O + NAD+ + O2 -> AMP + gamma-carboxyethyl-hydroxychroman + 2 H+ + H2O2 + NADH + PPi + propanoyl-CoA | mitochondria | 1.1.1.35, 1.3.3.6, 2.3.1.154, 2.3.1.16, 3.1.2.2, 4.2.1.17, 5.1.99.4, 6.2.1.- | ACAA1 or HSD17B10 or HADHA or ACOX3 or ACOT7 or ACOT8 or ACOT2 or ECHS1 or SLC27A1 or HSD17B4 or BAAT or HADHB or HADH or SLC27A2 or SLC27A3 or AASDH or ACOX1 or ACSF2 or SLC27A4 or ACAA2 or ACSF3 or ACOT4 or ACOT1 or AMACR | -
MAR06459 | 5-nitro-gamma-tocopherol <-> gamma-tocopheroxyl-radical + nitrite | cytosol | - | - | 11890747, 9789014
MAR06456 | gamma-tocopheroxyl-radical + H+ <-> gamma-tocopherol | cytosol | - | - | 9789014
MAR06460 | 5-nitro-gamma-tocopherol + H2O <-> gamma-tocopherol + H+ + peroxynitrite | cytosol | - | - | 11890747
MAR06464 | gamma-tocopherol + H+ + NADPH + O2 -> 13-hydroxy-gamma-tocopherol + H2O + NADP+ | cytosol | 1.14.13.30 | CYP4F11 or CYP4F22 or CYP4F2 or CYP4F8 or CYP4F3 | 11997390
MAR06466 | 13-hydroxy-gamma-tocopherol + H+ + 2 NADPH + 2 O2 -> 13-carboxy-gamma-tocopherol + 3 H2O + 2 NADP+ | cytosol | 1.14.13.30 | CYP4F11 or CYP4F22 or CYP4F2 or CYP4F8 or CYP4F3 | 11997390
MAR06457 | 8alpha-hydroxy-gamma-tocopherone <-> gamma-tocopheroxyl-radical + hydroxide | cytosol | - | - | 10385606, 9789014, 11722951
MAR04007 | gamma-tocopheroxyl-radical + H2O <-> 8alpha-hydroxy-gamma-tocopherone + H+ | cytosol | 1.3.3.6 | - | 10385606, 11722951, 9789014
MAR06458 | 8alpha-hydroxy-gamma-tocopherone <-> gamma-tocopheryl-quinone | cytosol | - | - | 9789014, 11722951
MAR06461 | nitrosoperoxycarbonate -> CO2 + peroxynitrite | cytosol | - | - | 9425126
MAR06465 | gamma-tocopherol + H+ + NADPH + O2 -> 13-hydroxy-gamma-tocopherol + H2O + NADP+ | endoplasmic reticulum | 1.14.13.30 | CYP4F11 or CYP4F22 or CYP4F2 or CYP4F8 or CYP4F3 | 11997390
MAR06467 | 13-hydroxy-gamma-tocopherol + H+ + 2 NADPH + 2 O2 -> 13-carboxy-gamma-tocopherol + 3 H2O + 2 NADP+ | endoplasmic reticulum | 1.14.13.30 | CYP4F11 or CYP4F22 or CYP4F2 or CYP4F8 or CYP4F3 | 11997390
MAR06470 | 13-carboxy-gamma-tocopherol + ATP + CoA + 2 H2O + NAD+ + O2 -> 11-carboxy-gamma-chromanol + AMP + 2 H+ + H2O2 + NADH + PPi + propanoyl-CoA | mitochondria | - | - | -
MAR06471 | 11-carboxy-gamma-chromanol + ATP + CoA + 2 H2O + NAD+ + O2 -> 9-carboxy-gamma-chromanol + acetyl-CoA + AMP + 2 H+ + H2O2 + NADH + PPi | mitochondria | 1.1.1.35, 1.3.3.6, 2.3.1.154, 2.3.1.16, 3.1.2.2, 4.2.1.17, 5.1.99.4, 6.2.1.- | ACAA1 or HSD17B10 or HADHA or ACOX3 or ACOT7 or ACOT8 or ACOT2 or ECHS1 or SLC27A1 or HSD17B4 or BAAT or HADHB or HADH or SLC27A2 or SLC27A3 or AASDH or ACOX1 or ACSF2 or SLC27A4 or ACAA2 or ACSF3 or ACOT4 or ACOT1 or AMACR | -
MAR06472 | 9-carboxy-gamma-chromanol + ATP + CoA + 2 H2O + NAD+ + O2 -> 7-carboxy-gamma-chromanol + AMP + 2 H+ + H2O2 + NADH + PPi + propanoyl-CoA | mitochondria | 1.1.1.35, 1.3.3.6, 2.3.1.154, 2.3.1.16, 3.1.2.2, 4.2.1.17, 5.1.99.4, 6.2.1.- | ACAA1 or HSD17B10 or HADHA or ACOX3 or ACOT7 or ACOT8 or ACOT2 or ECHS1 or SLC27A1 or HSD17B4 or BAAT or HADHB or HADH or SLC27A2 or SLC27A3 or AASDH or ACOX1 or ACSF2 or SLC27A4 or ACAA2 or ACSF3 or ACOT4 or ACOT1 or AMACR | -
MAR06473 | 7-carboxy-gamma-chromanol + ATP + CoA + 2 H2O + NAD+ + O2 -> 5-carboxy-gamma-chromanol + acetyl-CoA + AMP + 2 H+ + H2O2 + NADH + PPi | mitochondria | 1.1.1.35, 1.3.3.6, 2.3.1.154, 2.3.1.16, 3.1.2.2, 4.2.1.17, 5.1.99.4, 6.2.1.- | ACAA1 or HSD17B10 or HADHA or ACOX3 or ACOT7 or ACOT8 or ACOT2 or ECHS1 or SLC27A1 or HSD17B4 or BAAT or HADHB or HADH or SLC27A2 or SLC27A3 or AASDH or ACOX1 or ACSF2 or SLC27A4 or ACAA2 or ACSF3 or ACOT4 or ACOT1 or AMACR | -
MAR06476 | alpha-tocopherol + H+ + NADPH + O2 -> 13-hydroxy-alpha-tocopherol + H2O + NADP+ | cytosol | 1.14.13.30 | CYP4F11 or CYP4F22 or CYP4F2 or CYP4F8 or CYP4F3 | 11997390
MAR06478 | 13-hydroxy-alpha-tocopherol + H+ + 2 NADPH + 2 O2 -> 13-carboxy-alpha-tocopherol + 3 H2O + 2 NADP+ | cytosol | 1.14.13.30 | CYP4F11 or CYP4F22 or CYP4F2 or CYP4F8 or CYP4F3 | 11997390
MAR06500 | alpha-tocopheryl hydroquinone [cytosol] + ubiquinone [mitochondria] <-> alpha-tocopheryl quinone [cytosol] + ubiquinol [mitochondria] | several | - | - | 9223282, 9223282
MAR06501 | 8alpha-hydroxytocopherone <-> alpha-tocopheryl quinone | cytosol | - | - | 10385606, 10385606
MAR03047 | alpha-tocopheryl hydroquinone + ubiquinone <-> alpha-tocopheryl quinone + ubiquinol | cytosol | 1.14.99.10 | - | 9223282
MAR06477 | alpha-tocopherol + H+ + NADPH + O2 -> 13-hydroxy-alpha-tocopherol + H2O + NADP+ | endoplasmic reticulum | 1.14.13.30 | CYP4F11 or CYP4F22 or CYP4F2 or CYP4F8 or CYP4F3 | 11997390
MAR06479 | 13-hydroxy-alpha-tocopherol + H+ + 2 NADPH + 2 O2 -> 13-carboxy-alpha-tocopherol + 3 H2O + 2 NADP+ | endoplasmic reticulum | 1.14.13.30 | CYP4F11 or CYP4F22 or CYP4F2 or CYP4F8 or CYP4F3 | 11997390
MAR06482 | 13-carboxy-alpha-tocopherol + ATP + CoA + 2 H2O + NAD+ + O2 -> 11-carboxy-alpha-chromanol + AMP + 2 H+ + H2O2 + NADH + PPi + propanoyl-CoA | mitochondria | - | - | -
MAR06484 | 11-carboxy-alpha-chromanol + ATP + CoA + 2 H2O + NAD+ + O2 -> 9-carboxy-alpha-chromanol + acetyl-CoA + AMP + 2 H+ + H2O2 + NADH + PPi | mitochondria | 1.1.1.35, 1.3.3.6, 2.3.1.154, 2.3.1.16, 3.1.2.2, 4.2.1.17, 5.1.99.4, 6.2.1.- | ACAA1 or HSD17B10 or HADHA or ACOX3 or ACOT7 or ACOT8 or ACOT2 or ECHS1 or SLC27A1 or HSD17B4 or BAAT or HADHB or HADH or SLC27A2 or SLC27A3 or AASDH or ACOX1 or ACSF2 or SLC27A4 or ACAA2 or ACSF3 or ACOT4 or ACOT1 or AMACR | -
MAR06486 | 9-carboxy-alpha-chromanol + ATP + CoA + 2 H2O + NAD+ + O2 -> 7-carboxy-alpha-chromanol + AMP + 2 H+ + H2O2 + NADH + PPi + propanoyl-CoA | mitochondria | 1.1.1.35, 1.3.3.6, 2.3.1.154, 2.3.1.16, 3.1.2.2, 4.2.1.17, 5.1.99.4, 6.2.1.- | ACAA1 or HSD17B10 or HADHA or ACOX3 or ACOT7 or ACOT8 or ACOT2 or ECHS1 or SLC27A1 or HSD17B4 or BAAT or HADHB or HADH or SLC27A2 or SLC27A3 or AASDH or ACOX1 or ACSF2 or SLC27A4 or ACAA2 or ACSF3 or ACOT4 or ACOT1 or AMACR | -
MAR06488 | 7-carboxy-alpha-chromanol + ATP + CoA + 2 H2O + NAD+ + O2 -> 5-carboxy-alpha-chromanol + acetyl-CoA + AMP + 2 H+ + H2O2 + NADH + PPi | mitochondria | - | - | -
MAR03049 | H2O + 7,8-Epoxy-8Alpha-Hydroperoxytocopherone <-> H2O2 + 5,6-Epoxy-Alpha-Tocopheryl Quinone | cytosol | 1.14.14.1 | - | 10385606
MAR03050 | H2O + 4Alpha,5-Epoxy-8Alpha-Hydroperoxytocopherone <-> H2O2 + 2,3-Epoxy-Alpha-Tocopheryl Quinone | cytosol | - | - | 10385606
MAR06490 | gamma-carboxyethyl-hydroxychroman + UDP-glucuronate -> gamma-CEHC-glucuronide + UDP | cytosol | 2.4.1.17 | UGT2B10 or UGT2A3 or UGT2B28 or UGT3A1 or UGT2B4 or UGT1A6 or UGT3A2 or UGT2B7 or UGT2A1 or UGT2B15 or UGT2B17 or UGT2B11 or UGT1A5 or UGT1A9 or UGT1A1 or UGT1A8 or UGT1A10 or UGT1A3 or UGT1A7 or UGT1A4 | 10191290
MAR06492 | gamma-CEHC-glucuronide + H2O <-> gamma-carboxyethyl-hydroxychroman + glucuronate + H+ | cytosol | 3.2.1.31 | KL or GUSB | 10191290, 10191290
MAR06495 | 3-carboxy-alpha-chromanol + UDP-glucuronate -> alpha-CEHC-glucuronide + UDP | cytosol | 2.4.1.17 | UGT2B10 or UGT2A3 or UGT2B28 or UGT3A1 or UGT2B4 or UGT1A6 or UGT3A2 or UGT2B7 or UGT2A1 or UGT2B15 or UGT2B17 or UGT2B11 or UGT1A5 or UGT1A9 or UGT1A1 or UGT1A8 or UGT1A10 or UGT1A3 or UGT1A7 or UGT1A4 | 10191290
MAR06496 | alpha-CEHC-glucuronide + H2O -> 3-carboxy-alpha-chromanol + glucuronate + H+ | cytosol | 3.2.1.31 | KL or GUSB | 10191290, 11818531, 11087858, 10690708

Genes: CYP4F11, CYP4F22, CYP4F2, CYP4F8, CYP4F3, ACAA1, HSD17B10, HADHA, ACOX3, ACOT7, ACOT8, ACOT2, ECHS1, SLC27A1, HSD17B4, BAAT, HADHB, HADH, SLC27A2, SLC27A3, AASDH, ACOX1, ACSF2, SLC27A4, ACAA2, ACSF3, ACOT4, ACOT1, AMACR, DECR1, ECI1, ECI2, DECR2, UGT2B10, UGT2A3, UGT2B28, UGT3A1, UGT2B4, UGT1A6, UGT3A2, UGT2B7, UGT2A1, UGT2B15, UGT2B17, UGT2B11, UGT1A5, UGT1A9, UGT1A1, UGT1A8, UGT1A10, UGT1A3, UGT1A7, UGT1A4, KL, GUSB

Subsystem: Vitamin E metabolism